One subsystem of 1629719.0 (lanl/friendlyNets), a genome-scale metabolic model of Clostridiaceae bacterium BRH_c20a: 9 reactions and 6 genes.
The model file names no subsystems; reactions are grouped by the subsystem or pathway that their identifiers have in BiGG, VMH, KEGG or MetaCyc, so a group may be only a fragment of its pathway.

- 5-Methyltetrahydrofolate + NADP ⇌ 5-10-Methylenetetrahydrofolate + NADPH + H+ in the cytosol. 5-methyltetrahydrofolate:NADP+ oxidoreductase (EC 1.5.1.20), encoded by KJS18903.1.
- NADP + 5-10-Methylenetetrahydrofolate ⇌ 5-10-Methenyltetrahydrofolate + NADPH in the cytosol. 5,10-methylenetetrahydrofolate:NADP+ oxidoreductase (EC 1.5.1.5), encoded by KJS21518.1.
- H2O + 5-10-Methenyltetrahydrofolate ⇌ H+ + 10-Formyltetrahydrofolate in the cytosol. 5,10-Methenyltetrahydrofolate 5-hydrolase(decyclizing) (EC 3.5.4.9), encoded by KJS21518.1.
- N-Formyl-GAR + 2 H+ + Tetrahydrofolate ⇌ GAR + H2O + 5-10-Methenyltetrahydrofolate in the cytosol. rxn03005 (EC 2.1.2.2), encoded by KJS20880.1.
- H2O + 5-10-Methenyltetrahydrofolate ⇌ H+ + 5-Formyltetrahydrofolate in the cytosol. S-Aminomethyldihydrolipoylprotein:(6S)-tetrahydrofolate aminomethyltransferase (ammonia-forming) (EC 2.1.2.10), encoded by KJS20231.1.
- 5-Formyltetrahydrofolate + ATP → ADP + Phosphate + 5-10-Methenyltetrahydrofolate in the cytosol. 5-Formyltetrahydrofolate cyclo-ligase (ADP-forming) (EC 6.3.3.2), encoded by KJS20889.1.
- Folate + NADPH + H+ → NADP + Dihydrofolate in the cytosol. Dihydrofolate:NADP+ oxidoreductase (EC 1.5.1.3), no gene assigned.
- NADPH + H+ + Dihydrofolate → NADP + Tetrahydrofolate in the cytosol. 5,6,7,8-Tetrahydrofolate:NADP+ oxidoreductase (EC 1.5.1.3), no gene assigned.
- ATP + Formate + Tetrahydrofolate → ADP + Phosphate + 10-Formyltetrahydrofolate in the cytosol. Formate:tetrahydrofolate ligase (ADP-forming) (EC 6.3.4.3), encoded by KJS23081.1.

Genes: KJS18903.1, KJS21518.1, KJS20889.1, KJS23081.1, KJS20880.1, KJS20231.1

Subsystem: One carbon pool by folate